Transport, lysosomal in Homo sapiens (part 4 of 28)
Subsystem of Male whole body metabolic reconstruction, Harvetta. (Digital-Metabolic-Twin-Centre/gpuGEM), a genome-scale metabolic model of Homo sapiens. It holds 864 reactions and 25 genes.

140. "V-Type ATPase, H+ Transporting, Lysosomal" (Pancreas_ATPasel), EC 3.6.3.14
   H2O [cytosol] + ATP [cytosol] → ADP [cytosol] + Phosphate [cytosol] + Hydrogen Ion [compartment l]
   Genes: ((ATP6V0A4 and ATP6V0B and ATP6V0C and ATP6V0E1 and ATP6V0D2) or (ATP6V0A4 and ATP6V0B and ATP6V0C and ATP6V0E1 and ATP6V0D1) or (ATP6V0B and ATP6V0C and ATP6V0E1 and ATP6V0A1 and ATP6V0D2) or (ATP6V0B and ATP6V0C and ATP6V0E1 and ATP6V0A1 and ATP6V0D1) or (ATP6V0B and ATP6V0C and ATP6V0E1 and ATP6V0A4 and ATP6V0D2) or (ATP6V0B and ATP6V0C and ATP6V0E1 and TCIRG1 and ATP6V0D1) or (ATP6V0B and ATP6V0C and ATP6V0E1 and ATP6V0D2 and ATP6V0A4) or (ATP6V0B and ATP6V0C and ATP6V0E1 and ATP6V0D1 and ATP6V0A2) or (ATP6V0B and ATP6V0C and ATP6V0E1 and TCIRG1 and ATP6V0D2) or (ATP6V0B and ATP6V0C and ATP6V0E1 and ATP6V0A4 and ATP6V0D1) or (ATP6V0B and ATP6V0C and ATP6V0E1 and ATP6V0D2 and ATP6V0A2) or (ATP6V0B and ATP6V0C and ATP6V0E1 and ATP6V0D1 and ATP6V0A4) or (ATP6V0B and ATP6V0C and ATP6V0E1 and TCIRG1 and ATP6V0D2) or (ATP6V0B and ATP6V0C and ATP6V0E1 and TCIRG1 and ATP6V0D1)) and ((ATP6V1D and ATP6V1F and ATP6V1E1 and ATP6V1C2 and ATP6V1A and ATP6V1H and ATP6V1G1 and ATP6V1B2) or (ATP6V1D and ATP6V1F and ATP6V1G3 and ATP6V1C2 and ATP6V1B1 and ATP6V1E2 and ATP6V1H and ATP6V1A) or (ATP6V1D and ATP6V1H and ATP6V1F and ATP6V1G2 and ATP6V1E2 and ATP6V1A and ATP6V1B2 and ATP6V1C1) or (ATP6V1D and ATP6V1F and ATP6V1C2 and ATP6V1G2 and ATP6V1A and ATP6V1E2 and ATP6V1H and ATP6V1B2) or (ATP6V1D and ATP6V1F and ATP6V1G2 and ATP6V1H and ATP6V1E1 and ATP6V1C1 and ATP6V1A and ATP6V1B2) or (ATP6V1D and ATP6V1H and ATP6V1F and ATP6V1G2 and ATP6V1E1 and ATP6V1A and ATP6V1C1 and ATP6V1B2) or (ATP6V1D and ATP6V1H and ATP6V1F and ATP6V1G3 and ATP6V1E1 and ATP6V1B1 and ATP6V1A and ATP6V1C1) or (ATP6V1D and ATP6V1F and ATP6V1C2 and ATP6V1E2 and ATP6V1G3 and ATP6V1H and ATP6V1A and ATP6V1B2) or (ATP6V1D and ATP6V1F and ATP6V1G3 and ATP6V1E1 and ATP6V1B1 and ATP6V1A and ATP6V1H and ATP6V1C1) or (ATP6V1D and ATP6V1F and ATP6V1H and ATP6V1E1 and ATP6V1C2 and ATP6V1G2 and ATP6V1B1 and ATP6V1A) or (ATP6V1D and ATP6V1F and ATP6V1G2 and ATP6V1C1 and ATP6V1A and ATP6V1E2 and ATP6V1H and ATP6V1B2) or (ATP6V1D and ATP6V1H and ATP6V1F and ATP6V1A and ATP6V1E2 and ATP6V1G1 and ATP6V1C1 and ATP6V1B2) or (ATP6V1D and ATP6V1H and ATP6V1F and ATP6V1G2 and ATP6V1C2 and ATP6V1B1 and ATP6V1E2 and ATP6V1A) or (ATP6V1D and ATP6V1F and ATP6V1G2 and ATP6V1B1 and ATP6V1E1 and ATP6V1C1 and ATP6V1A and ATP6V1H) or (ATP6V1D and ATP6V1F and ATP6V1E2 and ATP6V1G3 and ATP6V1H and ATP6V1A and ATP6V1B2 and ATP6V1C1) or (ATP6V1D and ATP6V1H and ATP6V1F and ATP6V1G2 and ATP6V1E2 and ATP6V1C1 and ATP6V1A and ATP6V1B2) or (ATP6V1D and ATP6V1F and ATP6V1H and ATP6V1E1 and ATP6V1B1 and ATP6V1A and ATP6V1G3 and ATP6V1C1) or (ATP6V1D and ATP6V1H and ATP6V1F and ATP6V1G2 and ATP6V1E1 and ATP6V1C1 and ATP6V1B1 and ATP6V1A) or (ATP6V1D and ATP6V1F and ATP6V1E1 and ATP6V1A and ATP6V1H and ATP6V1G3 and ATP6V1C1 and ATP6V1B2) or (ATP6V1D and ATP6V1H and ATP6V1F and ATP6V1G2 and ATP6V1B1 and ATP6V1E2 and ATP6V1C1 and ATP6V1A) or (ATP6V1D and ATP6V1F and ATP6V1G2 and ATP6V1E2 and ATP6V1H and ATP6V1A and ATP6V1B2 and ATP6V1C1) or (ATP6V1D and ATP6V1H and ATP6V1F and ATP6V1B1 and ATP6V1A and ATP6V1E2 and ATP6V1G1 and ATP6V1C1) or (ATP6V1D and ATP6V1H and ATP6V1F and ATP6V1G2 and ATP6V1B1 and ATP6V1E2 and ATP6V1C1 and ATP6V1A) or (ATP6V1D and ATP6V1F and ATP6V1G3 and ATP6V1C2 and ATP6V1B1 and ATP6V1A and ATP6V1E2 and ATP6V1H) or (ATP6V1D and ATP6V1F and ATP6V1C2 and ATP6V1B1 and ATP6V1E2 and ATP6V1G3 and ATP6V1H and ATP6V1A) or (ATP6V1D and ATP6V1F and ATP6V1G2 and ATP6V1B1 and ATP6V1H and ATP6V1E1 and ATP6V1A and ATP6V1C1) or (ATP6V1D and ATP6V1H and ATP6V1F and ATP6V1G3 and ATP6V1E1 and ATP6V1C1 and ATP6V1A and ATP6V1B2) or (ATP6V1D and ATP6V1H and ATP6V1F and ATP6V1G3 and ATP6V1E2 and ATP6V1A and ATP6V1B2 and ATP6V1C1) or (ATP6V1D and ATP6V1F and ATP6V1G3 and ATP6V1E1 and ATP6V1A and ATP6V1H and ATP6V1C1 and ATP6V1B2) or (ATP6V1D and ATP6V1H and ATP6V1F and ATP6V1B1 and ATP6V1E2 and ATP6V1G3 and ATP6V1C1 and ATP6V1A) or (ATP6V1D and ATP6V1F and ATP6V1E2 and ATP6V1G3 and ATP6V1H and ATP6V1C1 and ATP6V1A and ATP6V1B2) or (ATP6V1D and ATP6V1F and ATP6V1C2 and ATP6V1G2 and ATP6V1B1 and ATP6V1E2 and ATP6V1H and ATP6V1A) or (ATP6V1D and ATP6V1H and ATP6V1F and ATP6V1G3 and ATP6V1E1 and ATP6V1C2 and ATP6V1A and ATP6V1B2) or (ATP6V1D and ATP6V1H and ATP6V1F and ATP6V1C2 and ATP6V1A and ATP6V1E2 and ATP6V1G1 and ATP6V1B2) or (ATP6V1D and ATP6V1F and ATP6V1C1 and ATP6V1G2 and ATP6V1A and ATP6V1E2 and ATP6V1H and ATP6V1B2) or (ATP6V1D and ATP6V1F and ATP6V1G3 and ATP6V1B1 and ATP6V1E2 and ATP6V1H and ATP6V1C1 and ATP6V1A) or (ATP6V1D and ATP6V1H and ATP6V1F and ATP6V1E1 and ATP6V1G2 and ATP6V1B1 and ATP6V1A and ATP6V1C1) or (ATP6V1D and ATP6V1F and ATP6V1H and ATP6V1G3 and ATP6V1E1 and ATP6V1C2 and ATP6V1A and ATP6V1B2) or (ATP6V1D and ATP6V1H and ATP6V1F and ATP6V1E1 and ATP6V1C1 and ATP6V1A and ATP6V1G3 and ATP6V1B2) or (ATP6V1D and ATP6V1H and ATP6V1F and ATP6V1G2 and ATP6V1E2 and ATP6V1C1 and ATP6V1A and ATP6V1B2) or (ATP6V1D and ATP6V1F and ATP6V1G2 and ATP6V1H and ATP6V1E1 and ATP6V1A and ATP6V1B2 and ATP6V1C1) or (ATP6V1D and ATP6V1F and ATP6V1G2 and ATP6V1E1 and ATP6V1C1 and ATP6V1A and ATP6V1H and ATP6V1B2) or (ATP6V1D and ATP6V1F and ATP6V1G2 and ATP6V1E2 and ATP6V1H and ATP6V1A and ATP6V1B2 and ATP6V1C1) or (ATP6V1D and ATP6V1F and ATP6V1G3 and ATP6V1E1 and ATP6V1C1 and ATP6V1A and ATP6V1H and ATP6V1B2) or (ATP6V1D and ATP6V1F and ATP6V1G3 and ATP6V1E2 and ATP6V1H and ATP6V1C1 and ATP6V1A and ATP6V1B2) or (ATP6V1D and ATP6V1F and ATP6V1E1 and ATP6V1C1 and ATP6V1A and ATP6V1H and ATP6V1G1 and ATP6V1B2) or (ATP6V1D and ATP6V1F and ATP6V1G2 and ATP6V1B1 and ATP6V1H and ATP6V1E1 and ATP6V1C1 and ATP6V1A) or (ATP6V1D and ATP6V1F and ATP6V1E1 and ATP6V1C2 and ATP6V1A and ATP6V1H and ATP6V1G3 and ATP6V1B2) or (ATP6V1D and ATP6V1H and ATP6V1F and ATP6V1E1 and ATP6V1C2 and ATP6V1A and ATP6V1G1 and ATP6V1B2) or (ATP6V1D and ATP6V1F and ATP6V1G3 and ATP6V1B1 and ATP6V1E2 and ATP6V1H and ATP6V1A and ATP6V1C1) or (ATP6V1D and ATP6V1F and ATP6V1H and ATP6V1G3 and ATP6V1E1 and ATP6V1B1 and ATP6V1A and ATP6V1C1) or (ATP6V1D and ATP6V1F and ATP6V1H and ATP6V1E1 and ATP6V1A and ATP6V1G3 and ATP6V1C1 and ATP6V1B2) or (ATP6V1D and ATP6V1F and ATP6V1A and ATP6V1E2 and ATP6V1H and ATP6V1G1 and ATP6V1C1 and ATP6V1B2) or (ATP6V1D and ATP6V1F and ATP6V1G2 and ATP6V1B1 and ATP6V1E2 and ATP6V1H and ATP6V1C1 and ATP6V1A) or (ATP6V1D and ATP6V1F and ATP6V1H and ATP6V1G3 and ATP6V1E1 and ATP6V1C1 and ATP6V1B1 and ATP6V1A) or (ATP6V1D and ATP6V1H and ATP6V1F and ATP6V1E1 and ATP6V1C2 and ATP6V1G2 and ATP6V1A and ATP6V1B2) or (ATP6V1D and ATP6V1F and ATP6V1G2 and ATP6V1B1 and ATP6V1H and ATP6V1E1 and ATP6V1A and ATP6V1C1) or (ATP6V1D and ATP6V1F and ATP6V1C2 and ATP6V1A and ATP6V1E2 and ATP6V1H and ATP6V1G1 and ATP6V1B2) or (ATP6V1D and ATP6V1H and ATP6V1F and ATP6V1E1 and ATP6V1C1 and ATP6V1A and ATP6V1G1 and ATP6V1B2) or (ATP6V1D and ATP6V1H and ATP6V1F and ATP6V1B1 and ATP6V1G3 and ATP6V1E1 and ATP6V1C1 and ATP6V1A) or (ATP6V1D and ATP6V1H and ATP6V1F and ATP6V1C1 and ATP6V1B1 and ATP6V1A and ATP6V1E2 and ATP6V1G1) or (ATP6V1D and ATP6V1F and ATP6V1E1 and ATP6V1C2 and ATP6V1B1 and ATP6V1A and ATP6V1H and ATP6V1G3) or (ATP6V1D and ATP6V1H and ATP6V1F and ATP6V1G2 and ATP6V1B1 and ATP6V1E2 and ATP6V1A and ATP6V1C1) or (ATP6V1D and ATP6V1H and ATP6V1F and ATP6V1C2 and ATP6V1B1 and ATP6V1A and ATP6V1E2 and ATP6V1G1) or (ATP6V1D and ATP6V1F and ATP6V1H and ATP6V1E1 and ATP6V1C2 and ATP6V1A and ATP6V1G3 and ATP6V1B2) or (ATP6V1D and ATP6V1F and ATP6V1C2 and ATP6V1A and ATP6V1E2 and ATP6V1H and ATP6V1G3 and ATP6V1B2) or (ATP6V1D and ATP6V1F and ATP6V1G2 and ATP6V1H and ATP6V1E1 and ATP6V1A and ATP6V1B2 and ATP6V1C1) or (ATP6V1D and ATP6V1F and ATP6V1G2 and ATP6V1H and ATP6V1E1 and ATP6V1C2 and ATP6V1A and ATP6V1B2) or (ATP6V1D and ATP6V1F and ATP6V1G3 and ATP6V1C2 and ATP6V1A and ATP6V1E2 and ATP6V1H and ATP6V1B2) or (ATP6V1D and ATP6V1F and ATP6V1E1 and ATP6V1C1 and ATP6V1A and ATP6V1H and ATP6V1G3 and ATP6V1B2) or (ATP6V1D and ATP6V1H and ATP6V1F and ATP6V1G3 and ATP6V1B1 and ATP6V1E2 and ATP6V1C1 and ATP6V1A) or (ATP6V1D and ATP6V1F and ATP6V1H and ATP6V1C2 and ATP6V1B1 and ATP6V1A and ATP6V1E2 and ATP6V1G1) or (ATP6V1D and ATP6V1H and ATP6V1F and ATP6V1E2 and ATP6V1G3 and ATP6V1A and ATP6V1B2 and ATP6V1C1) or (ATP6V1D and ATP6V1H and ATP6V1F and ATP6V1C2 and ATP6V1E2 and ATP6V1G3 and ATP6V1A and ATP6V1B2) or (ATP6V1D and ATP6V1F and ATP6V1B1 and ATP6V1G1 and ATP6V1H and ATP6V1E1 and ATP6V1C1 and ATP6V1A) or (ATP6V1D and ATP6V1H and ATP6V1F and ATP6V1E1 and ATP6V1C1 and ATP6V1B1 and ATP6V1A and ATP6V1G1) or (ATP6V1D and ATP6V1F and ATP6V1G2 and ATP6V1B1 and ATP6V1A and ATP6V1E2 and ATP6V1H and ATP6V1C1) or (ATP6V1D and ATP6V1F and ATP6V1H and ATP6V1G3 and ATP6V1E1 and ATP6V1C2 and ATP6V1B1 and ATP6V1A) or (ATP6V1D and ATP6V1F and ATP6V1B1 and ATP6V1G1 and ATP6V1H and ATP6V1E1 and ATP6V1A and ATP6V1C1) or (ATP6V1D and ATP6V1F and ATP6V1G1 and ATP6V1H and ATP6V1E1 and ATP6V1A and ATP6V1B2 and ATP6V1C1) or (ATP6V1D and ATP6V1F and ATP6V1E1 and ATP6V1C2 and ATP6V1B1 and ATP6V1A and ATP6V1H and ATP6V1G1) or (ATP6V1D and ATP6V1H and ATP6V1F and ATP6V1G2 and ATP6V1C2 and ATP6V1E2 and ATP6V1A and ATP6V1B2) or (ATP6V1D and ATP6V1F and ATP6V1E1 and ATP6V1C2 and ATP6V1G2 and ATP6V1B1 and ATP6V1A and ATP6V1H) or (ATP6V1D and ATP6V1F and ATP6V1B1 and ATP6V1E2 and ATP6V1G3 and ATP6V1H and ATP6V1A and ATP6V1C1) or (ATP6V1D and ATP6V1F and ATP6V1B1 and ATP6V1G3 and ATP6V1E1 and ATP6V1C1 and ATP6V1A and ATP6V1H) or (ATP6V1D and ATP6V1H and ATP6V1F and ATP6V1G3 and ATP6V1C2 and ATP6V1B1 and ATP6V1E2 and ATP6V1A) or (ATP6V1D and ATP6V1H and ATP6V1F and ATP6V1E1 and ATP6V1B1 and ATP6V1A and ATP6V1G3 and ATP6V1C1) or (ATP6V1D and ATP6V1H and ATP6V1F and ATP6V1G3 and ATP6V1E2 and ATP6V1C1 and ATP6V1A and ATP6V1B2) or (ATP6V1D and ATP6V1F and ATP6V1E1 and ATP6V1B1 and ATP6V1A and ATP6V1H and ATP6V1G1 and ATP6V1C1) or (ATP6V1D and ATP6V1F and ATP6V1G2 and ATP6V1C2 and ATP6V1B1 and ATP6V1E2 and ATP6V1H and ATP6V1A) or (ATP6V1D and ATP6V1F and ATP6V1H and ATP6V1E1 and ATP6V1C1 and ATP6V1A and ATP6V1G3 and ATP6V1B2) or (ATP6V1D and ATP6V1F and ATP6V1C2 and ATP6V1G2 and ATP6V1E2 and ATP6V1H and ATP6V1A and ATP6V1B2) or (ATP6V1D and ATP6V1F and ATP6V1G2 and ATP6V1B1 and ATP6V1E2 and ATP6V1H and ATP6V1A and ATP6V1C1) or (ATP6V1D and ATP6V1H and ATP6V1F and ATP6V1E1 and ATP6V1A and ATP6V1G1 and ATP6V1C1 and ATP6V1B2) or (ATP6V1D and ATP6V1F and ATP6V1G2 and ATP6V1B1 and ATP6V1A and ATP6V1E2 and ATP6V1H and ATP6V1C1) or (ATP6V1D and ATP6V1F and ATP6V1G2 and ATP6V1B1 and ATP6V1H and ATP6V1E1 and ATP6V1C1 and ATP6V1A) or (ATP6V1D and ATP6V1H and ATP6V1F and ATP6V1G2 and ATP6V1E1 and ATP6V1C1 and ATP6V1A and ATP6V1B2) or (ATP6V1D and ATP6V1F and ATP6V1G2 and ATP6V1H and ATP6V1E1 and ATP6V1C1 and ATP6V1A and ATP6V1B2) or (ATP6V1D and ATP6V1F and ATP6V1G3 and ATP6V1C1 and ATP6V1A and ATP6V1E2 and ATP6V1H and ATP6V1B2) or (ATP6V1D and ATP6V1H and ATP6V1F and ATP6V1G3 and ATP6V1E1 and ATP6V1A and ATP6V1C1 and ATP6V1B2) or (ATP6V1D and ATP6V1F and ATP6V1G2 and ATP6V1C2 and ATP6V1A and ATP6V1E2 and ATP6V1H and ATP6V1B2) or (ATP6V1D and ATP6V1F and ATP6V1G3 and ATP6V1E2 and ATP6V1H and ATP6V1A and ATP6V1B2 and ATP6V1C1) or (ATP6V1D and ATP6V1F and ATP6V1G2 and ATP6V1E1 and ATP6V1A and ATP6V1H and ATP6V1B2 and ATP6V1C1) or (ATP6V1D and ATP6V1F and ATP6V1G2 and ATP6V1B1 and ATP6V1E1 and ATP6V1A and ATP6V1H and ATP6V1C1) or (ATP6V1D and ATP6V1F and ATP6V1H and ATP6V1C2 and ATP6V1A and ATP6V1E2 and ATP6V1G1 and ATP6V1B2) or (ATP6V1D and ATP6V1F and ATP6V1G3 and ATP6V1C1 and ATP6V1B1 and ATP6V1A and ATP6V1E2 and ATP6V1H) or (ATP6V1D and ATP6V1H and ATP6V1F and ATP6V1G2 and ATP6V1B1 and ATP6V1E2 and ATP6V1A and ATP6V1C1) or (ATP6V1D and ATP6V1F and ATP6V1G3 and ATP6V1A and ATP6V1E2 and ATP6V1H and ATP6V1C1 and ATP6V1B2) or (ATP6V1D and ATP6V1F and ATP6V1G3 and ATP6V1E1 and ATP6V1C1 and ATP6V1B1 and ATP6V1A and ATP6V1H) or (ATP6V1D and ATP6V1H and ATP6V1F and ATP6V1G3 and ATP6V1E1 and ATP6V1C2 and ATP6V1B1 and ATP6V1A) or (ATP6V1D and ATP6V1F and ATP6V1H and ATP6V1G3 and ATP6V1E1 and ATP6V1A and ATP6V1C1 and ATP6V1B2) or (ATP6V1D and ATP6V1H and ATP6V1F and ATP6V1G2 and ATP6V1E2 and ATP6V1A and ATP6V1B2 and ATP6V1C1) or (ATP6V1D and ATP6V1F and ATP6V1H and ATP6V1B1 and ATP6V1A and ATP6V1E2 and ATP6V1G1 and ATP6V1C1) or (ATP6V1D and ATP6V1F and ATP6V1H and ATP6V1G3 and ATP6V1E1 and ATP6V1C1 and ATP6V1A and ATP6V1B2) or (ATP6V1D and ATP6V1F and ATP6V1E1 and ATP6V1C2 and ATP6V1G2 and ATP6V1A and ATP6V1H and ATP6V1B2) or (ATP6V1D and ATP6V1F and ATP6V1C1 and ATP6V1G2 and ATP6V1B1 and ATP6V1A and ATP6V1E2 and ATP6V1H) or (ATP6V1D and ATP6V1H and ATP6V1F and ATP6V1G3 and ATP6V1C2 and ATP6V1E2 and ATP6V1A and ATP6V1B2) or (ATP6V1D and ATP6V1F and ATP6V1H and ATP6V1E1 and ATP6V1C2 and ATP6V1B1 and ATP6V1A and ATP6V1G3) or (ATP6V1D and ATP6V1H and ATP6V1F and ATP6V1E1 and ATP6V1C2 and ATP6V1B1 and ATP6V1A and ATP6V1G1) or (ATP6V1D and ATP6V1F and ATP6V1C1 and ATP6V1A and ATP6V1E2 and ATP6V1H and ATP6V1G3 and ATP6V1B2) or (ATP6V1D and ATP6V1F and ATP6V1E1 and ATP6V1A and ATP6V1H and ATP6V1G1 and ATP6V1C1 and ATP6V1B2) or (ATP6V1D and ATP6V1H and ATP6V1F and ATP6V1G2 and ATP6V1E1 and ATP6V1B1 and ATP6V1A and ATP6V1C1) or (ATP6V1D and ATP6V1F and ATP6V1G2 and ATP6V1H and ATP6V1E1 and ATP6V1C2 and ATP6V1B1 and ATP6V1A) or (ATP6V1D and ATP6V1F and ATP6V1C1 and ATP6V1A and ATP6V1E2 and ATP6V1H and ATP6V1G1 and ATP6V1B2) or (ATP6V1D and ATP6V1F and ATP6V1B1 and ATP6V1A and ATP6V1E2 and ATP6V1H and ATP6V1G1 and ATP6V1C1) or (ATP6V1D and ATP6V1F and ATP6V1G2 and ATP6V1E2 and ATP6V1H and ATP6V1C1 and ATP6V1A and ATP6V1B2) or (ATP6V1D and ATP6V1H and ATP6V1F and ATP6V1E1 and ATP6V1C2 and ATP6V1G2 and ATP6V1B1 and ATP6V1A) or (ATP6V1D and ATP6V1H and ATP6V1F and ATP6V1E2 and ATP6V1G3 and ATP6V1C1 and ATP6V1A and ATP6V1B2) or (ATP6V1D and ATP6V1F and ATP6V1E1 and ATP6V1B1 and ATP6V1A and ATP6V1H and ATP6V1G3 and ATP6V1C1) or (ATP6V1D and ATP6V1H and ATP6V1F and ATP6V1C1 and ATP6V1A and ATP6V1E2 and ATP6V1G1 and ATP6V1B2) or (ATP6V1D and ATP6V1F and ATP6V1G2 and ATP6V1E1 and ATP6V1C1 and ATP6V1A and ATP6V1H and ATP6V1B2) or (ATP6V1D and ATP6V1F and ATP6V1G1 and ATP6V1H and ATP6V1E1 and ATP6V1C1 and ATP6V1A and ATP6V1B2) or (ATP6V1D and ATP6V1H and ATP6V1F and ATP6V1E1 and ATP6V1C1 and ATP6V1G2 and ATP6V1B1 and ATP6V1A) or (ATP6V1D and ATP6V1F and ATP6V1G3 and ATP6V1B1 and ATP6V1A and ATP6V1E2 and ATP6V1H and ATP6V1C1) or (ATP6V1D and ATP6V1F and ATP6V1G3 and ATP6V1E1 and ATP6V1C2 and ATP6V1A and ATP6V1H and ATP6V1B2) or (ATP6V1D and ATP6V1F and ATP6V1G2 and ATP6V1A and ATP6V1E2 and ATP6V1H and ATP6V1C1 and ATP6V1B2) or (ATP6V1D and ATP6V1F and ATP6V1G2 and ATP6V1C2 and ATP6V1E2 and ATP6V1H and ATP6V1A and ATP6V1B2) or (ATP6V1D and ATP6V1F and ATP6V1H and ATP6V1C1 and ATP6V1B1 and ATP6V1A and ATP6V1E2 and ATP6V1G1) or (ATP6V1D and ATP6V1H and ATP6V1F and ATP6V1E1 and ATP6V1C2 and ATP6V1A and ATP6V1G3 and ATP6V1B2) or (ATP6V1D and ATP6V1H and ATP6V1F and ATP6V1C2 and ATP6V1G2 and ATP6V1B1 and ATP6V1E2 and ATP6V1A) or (ATP6V1D and ATP6V1F and ATP6V1G2 and ATP6V1E1 and ATP6V1A and ATP6V1H and ATP6V1B2 and ATP6V1C1) or (ATP6V1D and ATP6V1F and ATP6V1G2 and ATP6V1C2 and ATP6V1B1 and ATP6V1A and ATP6V1E2 and ATP6V1H) or (ATP6V1D and ATP6V1F and ATP6V1H and ATP6V1E1 and ATP6V1C2 and ATP6V1A and ATP6V1G1 and ATP6V1B2) or (ATP6V1D and ATP6V1F and ATP6V1C2 and ATP6V1G2 and ATP6V1B1 and ATP6V1A and ATP6V1E2 and ATP6V1H) or (ATP6V1D and ATP6V1H and ATP6V1F and ATP6V1C2 and ATP6V1G2 and ATP6V1E2 and ATP6V1A and ATP6V1B2) or (ATP6V1D and ATP6V1F and ATP6V1B1 and ATP6V1E2 and ATP6V1G3 and ATP6V1H and ATP6V1C1 and ATP6V1A) or (ATP6V1D and ATP6V1F and ATP6V1H and ATP6V1E1 and ATP6V1C2 and ATP6V1G2 and ATP6V1A and ATP6V1B2) or (ATP6V1D and ATP6V1F and ATP6V1G2 and ATP6V1E1 and ATP6V1C2 and ATP6V1B1 and ATP6V1A and ATP6V1H) or (ATP6V1D and ATP6V1H and ATP6V1F and ATP6V1E1 and ATP6V1C1 and ATP6V1G2 and ATP6V1A and ATP6V1B2) or (ATP6V1D and ATP6V1F and ATP6V1H and ATP6V1A and ATP6V1E2 and ATP6V1G1 and ATP6V1C1 and ATP6V1B2) or (ATP6V1D and ATP6V1F and ATP6V1G2 and ATP6V1E2 and ATP6V1H and ATP6V1C1 and ATP6V1A and ATP6V1B2) or (ATP6V1D and ATP6V1F and ATP6V1G2 and ATP6V1B1 and ATP6V1E2 and ATP6V1H and ATP6V1A and ATP6V1C1) or (ATP6V1D and ATP6V1F and ATP6V1G2 and ATP6V1B1 and ATP6V1E2 and ATP6V1H and ATP6V1C1 and ATP6V1A) or (ATP6V1D and ATP6V1F and ATP6V1C1 and ATP6V1B1 and ATP6V1A and ATP6V1E2 and ATP6V1H and ATP6V1G3) or (ATP6V1D and ATP6V1F and ATP6V1G2 and ATP6V1E1 and ATP6V1C2 and ATP6V1A and ATP6V1H and ATP6V1B2) or (ATP6V1D and ATP6V1F and ATP6V1H and ATP6V1C1 and ATP6V1A and ATP6V1E2 and ATP6V1G1 and ATP6V1B2) or (ATP6V1D and ATP6V1F and ATP6V1G3 and ATP6V1C2 and ATP6V1E2 and ATP6V1H and ATP6V1A and ATP6V1B2) or (ATP6V1D and ATP6V1F and ATP6V1C1 and ATP6V1B1 and ATP6V1A and ATP6V1E2 and ATP6V1H and ATP6V1G1) or (ATP6V1D and ATP6V1F and ATP6V1E1 and ATP6V1C1 and ATP6V1B1 and ATP6V1A and ATP6V1H and ATP6V1G1) or (ATP6V1D and ATP6V1H and ATP6V1F and ATP6V1G2 and ATP6V1E1 and ATP6V1C2 and ATP6V1B1 and ATP6V1A) or (ATP6V1D and ATP6V1F and ATP6V1C2 and ATP6V1B1 and ATP6V1A and ATP6V1E2 and ATP6V1H and ATP6V1G1) or (ATP6V1D and ATP6V1F and ATP6V1G3 and ATP6V1E1 and ATP6V1C2 and ATP6V1B1 and ATP6V1A and ATP6V1H) or (ATP6V1D and ATP6V1F and ATP6V1G2 and ATP6V1B1 and ATP6V1E1 and ATP6V1A and ATP6V1H and ATP6V1C1) or (ATP6V1D and ATP6V1H and ATP6V1F and ATP6V1E1 and ATP6V1G2 and ATP6V1A and ATP6V1C1 and ATP6V1B2) or (ATP6V1D and ATP6V1H and ATP6V1F and ATP6V1B1 and ATP6V1E2 and ATP6V1G3 and ATP6V1A and ATP6V1C1) or (ATP6V1D and ATP6V1F and ATP6V1G2 and ATP6V1A and ATP6V1E2 and ATP6V1H and ATP6V1C1 and ATP6V1B2) or (ATP6V1D and ATP6V1H and ATP6V1F and ATP6V1C2 and ATP6V1B1 and ATP6V1E2 and ATP6V1G3 and ATP6V1A) or (ATP6V1D and ATP6V1H and ATP6V1F and ATP6V1G3 and ATP6V1B1 and ATP6V1E2 and ATP6V1A and ATP6V1C1) or (ATP6V1D and ATP6V1F and ATP6V1A and ATP6V1E2 and ATP6V1H and ATP6V1G3 and ATP6V1C1 and ATP6V1B2) or (ATP6V1D and ATP6V1F and ATP6V1G2 and ATP6V1C1 and ATP6V1B1 and ATP6V1A and ATP6V1E2 and ATP6V1H) or (ATP6V1D and ATP6V1H and ATP6V1F and ATP6V1E1 and ATP6V1C2 and ATP6V1B1 and ATP6V1A and ATP6V1G3) or (ATP6V1D and ATP6V1H and ATP6V1F and ATP6V1E1 and ATP6V1B1 and ATP6V1A and ATP6V1G1 and ATP6V1C1) or (ATP6V1D and ATP6V1H and ATP6V1F and ATP6V1E1 and ATP6V1A and ATP6V1G3 and ATP6V1C1 and ATP6V1B2) or (ATP6V1D and ATP6V1F and ATP6V1H and ATP6V1E1 and ATP6V1C2 and ATP6V1B1 and ATP6V1A and ATP6V1G1) or (ATP6V1D and ATP6V1F and ATP6V1B1 and ATP6V1A and ATP6V1E2 and ATP6V1H and ATP6V1G3 and ATP6V1C1) or (ATP6V1D and ATP6V1F and ATP6V1C2 and ATP6V1B1 and ATP6V1A and ATP6V1E2 and ATP6V1H and ATP6V1G3) or (ATP6V1D and ATP6V1H and ATP6V1F and ATP6V1G3 and ATP6V1E1 and ATP6V1C1 and ATP6V1B1 and ATP6V1A) or (ATP6V1D and ATP6V1F and ATP6V1G2 and ATP6V1B1 and ATP6V1E1 and ATP6V1C1 and ATP6V1A and ATP6V1H) or (ATP6V1D and ATP6V1H and ATP6V1F and ATP6V1G2 and ATP6V1E1 and ATP6V1C2 and ATP6V1A and ATP6V1B2) or (ATP6V1D and ATP6V1F and ATP6V1B1 and ATP6V1G3 and ATP6V1H and ATP6V1E1 and ATP6V1C1 and ATP6V1A))

141. N-Acetylneuraminate Transport into Lysososme (Pancreas_ACNAMlt)
   Hydrogen Ion [cytosol] + N-Acetylneuraminic acid [cytosol] ⇌ Hydrogen Ion [compartment l] + N-Acetylneuraminic acid [compartment l]
   Genes: SLC17A5
   MetaNetX MNXR95291

142. Transport of Glucuronate into Lysososme (Pancreas_GLCURtly)
   Hydrogen Ion [cytosol] + D-Glucuronic acid [cytosol] ⇌ Hydrogen Ion [compartment l] + D-Glucuronic acid [compartment l]
   Genes: SLC17A5
   MetaNetX MNXR100234

143. "Transport of Iduronate, Lysososmal" (Pancreas_IDOURtly)
   Hydrogen Ion [cytosol] + Iduronic acid [cytosol] ⇌ Hydrogen Ion [compartment l] + Iduronic acid [compartment l]
   Genes: SLC17A5
   MetaNetX MNXR100806

144. "Transport of Coenzyme A (Diffusion), Lysosomal" (Pancreas_COAtl)
   CoA [cytosol] ⇌ CoA [compartment l]
   MetaNetX MNXR96815

145. "Chondroitin Sulfate A Transport, Extracellular to Lysosome" (Pancreas_CSPG_Atly)
   Chondroitin Sulfate A (GalNac4S-Glca) Proteoglycan [extracellular space] → Chondroitin Sulfate A (GalNac4S-Glca) Proteoglycan [compartment l]
   MetaNetX MNXR96930

146. "Chondroitin Sulfate B Transport, Extracellular to Lysosome" (Pancreas_CSPG_Btly)
   Chondroitin Sulfate B / Dermatan Sulfate (Idoa2S-GalNac4S) Proteoglycan [extracellular space] → Chondroitin Sulfate B / Dermatan Sulfate (Idoa2S-GalNac4S) Proteoglycan [compartment l]
   MetaNetX MNXR96931

147. "Chondroitin Sulfate E Transport, Extracellular to Lysosome" (Pancreas_CSPG_Etly)
   "Chondroitin Sulfate E (GalNac4,6Dis-Glca) Proteoglycan" [extracellular space] → "Chondroitin Sulfate E (GalNac4,6Dis-Glca) Proteoglycan" [compartment l]
   MetaNetX MNXR96934

148. "Transport of Dephospho Coenzyme A via Diffusion, Lysosomal" (Pancreas_DPCOAtl)
   Dephospho-CoA [compartment l] ⇌ Dephospho-CoA [cytosol]
   MetaNetX MNXR97764

149. Transport of Galactosyl Glucosyl Ceramide (Pancreas_GALGLUSIDEtl)
   Galactosyl Glucosyl Ceramide [cytosol] ⇌ Galactosyl Glucosyl Ceramide [compartment l]
   MetaNetX MNXR99974

150. Galactose Efflux from Lysosome (Pancreas_GALtly)
   D-Galactose [compartment l] → D-Galactose [cytosol]
   MetaNetX MNXR100025

151. Globoside Intracellular Transport (Pancreas_GBSIDEtl)
   Tetrahexosylceramide (d18:1/12:0) [cytosol] ⇌ Tetrahexosylceramide (d18:1/12:0) [compartment l]
   MetaNetX MNXR100058

152. "H2O Transport, Lysosomal" (Pancreas_H2Otly)
   H2O [cytosol] ⇌ H2O [compartment l]
   MetaNetX MNXR98641

153. "Hyaluronan Transport, Extracellular to Lysosome" (Pancreas_HAtly), EC 3.2.1.35
   Hyaluronic acid [extracellular space] → Hyaluronic acid [compartment l]
   MetaNetX MNXR100564

154. "Heparan Sulfate Transport, Extracellular to Lysosome" (Pancreas_HSPGtly)
   Heparan Sulfate Proteoglycan [extracellular space] → Heparan Sulfate Proteoglycan [compartment l]
   MetaNetX MNXR100739

155. Fatty Acid Intracellular Transport (Pancreas_Rtotaltl)
   R Total [cytosol] ⇌ R Total [compartment l]
   MetaNetX MNXR104110

156. Transport of Sulfatide Galactocerebroside (Pancreas_SGALSIDEtl)
   Sulfatide Galactocerebroside [cytosol] ⇌ Sulfatide Galactocerebroside [compartment l]
   MetaNetX MNXR104359

157. "Sulfate Transport, Lysosomal" (Pancreas_SO4tl)
   Sulfate [compartment l] ⇌ Sulfate [cytosol]
   MetaNetX MNXR104469

158. Sphingosine Intracellular Transport (Pancreas_SPHINGStl)
   Sphingosine [cytosol] ⇌ Sphingosine [compartment l]
   MetaNetX MNXR104484

159. UDPacgal Intracellular Transport (Pancreas_UDPACGALtl)
   Uridine diphosphate-N-acetylgalactosamine [cytosol] ⇌ Uridine diphosphate-N-acetylgalactosamine [compartment l]
   MetaNetX MNXR105046

160. UDP Intracellular Transport (Pancreas_UDPtl)
   Uridine 5'-diphosphate [cytosol] ⇌ Uridine 5'-diphosphate [compartment l]
   MetaNetX MNXR105076

161. Xylose Efflux from Lysosome (Pancreas_XYLtly)
   D-Xylose [compartment l] → D-Xylose [cytosol]
   MetaNetX MNXR105270

162. Facilitated Diffusion (Pancreas_r1150)
   Phosphate [compartment l] → Phosphate [cytosol]
   MetaNetX MNXR102871

163. "Nitrite Dioxide Transport, Assumed Diffusion" (Pancreas_NO2te)
   Hydrogen Ion [extracellular space] + Nitrite [extracellular space] ⇌ Hydrogen Ion [cytosol] + Nitrite [cytosol]

164. Nitrite Dioxide Transport, Assumed Diffusion (Pancreas) (Pancreas_NO2te[luP])
   Hydrogen Ion [luP] + Nitrite [luP] ⇌ Hydrogen Ion [cytosol] + Nitrite [cytosol]

165. HMR_7198 (Pancreas_HMR_7198), EC 2.4.1.186
   Protein-Linked Serine Residue (Glycosaminoglycan Attachment Site) [compartment l] ⇌ Protein-Linked Serine Residue (Glycosaminoglycan Attachment Site) [endoplasmic reticulum]

166. Hyaluronan Transport, Extracellular to Lysosome (Pancreas) (Pancreas_HAtly[bpP])
   Hyaluronic acid [bpP] → Hyaluronic acid [compartment l]

167. N-Acetyl-Galactosamine Lysosomal Efflux (Kidney_ACGALtly)
   N-Acetylgalactosamine [compartment l] → N-Acetylgalactosamine [cytosol]
   MetaNetX MNXR95244

168. N-Acetyl-Glucosamine Lysosomal Efflux (Kidney_ACGAMtly)
   N-Acetyl-D-glucosamine [compartment l] → N-Acetyl-D-glucosamine [cytosol]
   MetaNetX MNXR95252

169. N-Acetylneuraminate Transport into Lysososme (Kidney_ACNAMlt)
   Hydrogen Ion [cytosol] + N-Acetylneuraminic acid [cytosol] ⇌ Hydrogen Ion [compartment l] + N-Acetylneuraminic acid [compartment l]
   Genes: SLC17A5
   MetaNetX MNXR95291

170. Transport of Glucuronate into Lysososme (Kidney_GLCURtly)
   Hydrogen Ion [cytosol] + D-Glucuronic acid [cytosol] ⇌ Hydrogen Ion [compartment l] + D-Glucuronic acid [compartment l]
   Genes: SLC17A5
   MetaNetX MNXR100234

171. "Transport of Iduronate, Lysososmal" (Kidney_IDOURtly)
   Hydrogen Ion [cytosol] + Iduronic acid [cytosol] ⇌ Hydrogen Ion [compartment l] + Iduronic acid [compartment l]
   Genes: SLC17A5
   MetaNetX MNXR100806

172. Adenosine Faciliated Transport from Lysosome (Kidney_ADNtl)
   Adenosine [compartment l] ⇌ Adenosine [cytosol]
   Genes: SLC29A3
   MetaNetX MNXR95460